A KEGG organism pathway
Organism: Nicotiana attenuata (coyote tobacco) (Eukaryotes > Plants > Eudicots > Nightshade family)
Genes are placed on KEGG's reference pathway by orthology. The organism may not use every step.

## Reaction sequence 1
1. Nitrate => Nitrite. Nitrite + NAD+ + H2O <=> Nitrate + NADH + H+ (R00794, EC 1.7.1.1, 1.7.1.2). Catalysed by nitrate reductase (NAD(P)H): 109206453. Alternatively: Nitrite + NADP+ + H2O <=> Nitrate + NADPH + H+ (R00796, EC 1.7.1.2, 1.7.1.3). Catalysed by nitrate reductase (NAD(P)H): 109206453.
2. Nitrite => Ammonia. Ammonia + 2 H2O + 6 Oxidized ferredoxin <=> Nitrite + 6 Reduced ferredoxin + 6 H+ (R00790, EC 1.7.7.1). Catalysed by ferredoxin-nitrite reductase: 109206944, 109235478.

Name of this pathway: Nitrogen cycle - Nicotiana attenuata (coyote tobacco)
KEGG pathway nau01310
Class: Pathway map

## Modules complete in this genome
* Assimilatory nitrate reduction, nitrate => ammonia (M00531)
